AGORA2 Lactococcus lactis subsp cremoris SK11: Pentose and glucuronate interconversions
Organism: Lactococcus lactis subsp cremoris SK11
6 reactions and 5 genes.
Reactions are grouped by the subsystem they have in other AGORA2 strains.

1. L-arabinitol:NADP oxidoreductase (ABTOXy), EC 1.1.1.21
   L-arabinitol + NADP+ ⇌ L-arabinose + H+ + NADPH  (cytoplasm)
   Genes: LACR_RS01825 or LACR_RS01325
   MetaNetX MNXR757

2. glucuronate isomerase (D-glucuronate) (GUI1), EC 5.3.1.12
   D-glucuronate ⇌ D-Fructuronate  (cytoplasm)
   Genes: LACR_RS08400
   MetaNetX MNXR2849

3. Mannonate oxidoreductase (MANAO), EC 1.1.1.57
   D-Mannonate + NAD+ ⇌ D-Fructuronate + H+ + NADH  (cytoplasm)
   Genes: LACR_RS08420
   MetaNetX MNXR3421

4. glucuronate isomerase (D-galacturonate) (GUI2), EC 5.3.1.12
   D-Galacturonate ⇌ D-Tagaturonate  (cytoplasm)
   Genes: LACR_RS08400
   MetaNetX MNXR84894

5. D-mannonate hydrolyase (MNNH), EC 4.2.1.8
   D-Mannonate → 2-Dehydro-3-deoxy-D-gluconate + H2O  (cytoplasm)
   Genes: LACR_RS08415
   MetaNetX MNXR3617

6. xylose isomerase (XYLI1), EC 5.3.1.5
   aldehydo-D-xylose ⇌ D-xylulose  (cytoplasm)
   MetaNetX MNXR93714